Cardiolipin Biosynthesis CL(10:0/18:2(9Z,11Z)/19:0/23:0) (SMP0178763)

Organism: Homo sapiens
Category: Metabolic

Description:
Cardiolipin (CL) is an important component of the inner mitochondrial membrane where it constitutes about 20% of the total lipid composition. It is essential for the optimal function of numerous enzymes that are involved in mitochondrial energy metabolism (Wikipedia). Cardiolipin biosynthesis occurs mainly in the mitochondria, but there also exists an alternative synthesis route for CDP-diacylglycerol that takes place in the endoplasmic reticulum. This second route may supplement this pathway. All membrane-localized enzymes are coloured dark green in the image. First, dihydroxyacetone phosphate (or glycerone phosphate) from glycolysis is used by the cytosolic enzyme glycerol-3-phosphate dehydrogenase [NAD(+)] to synthesize sn-glycerol 3-phosphate. Second, the mitochondrial outer membrane enzyme glycerol-3-phosphate acyltransferase esterifies an acyl-group to the sn-1 position of sn-glycerol 3-phosphate to form 1-acyl-sn-glycerol 3-phosphate (lysophosphatidic acid or LPA). Third, the enzyme 1-acyl-sn-glycerol-3-phosphate acyltransferase converts LPA into phosphatidic acid (PA or 1,2-diacyl-sn-glycerol 3-phosphate) by esterifying an acyl-group to the sn-2 position of the glycerol backbone. PA is then transferred to the inner mitochondrial membrane to continue cardiolipin synthesis. Fourth, magnesium-dependent phosphatidate cytidylyltransferase catalyzes the conversion of PA into CDP-diacylglycerol. Fifth, CDP-diacylglycerol--glycerol-3-phosphate 3-phosphatidyltransferase synthesizes phosphatidylglycerophosphate (PGP). Sixth, phosphatidylglycerophosphatase and protein-tyrosine phosphatase dephosphorylates PGP to form phosphatidylglycerol (PG). Last, cardiolipin synthase catalyzes the synthesis of cardiolipin by transferring a phosphatidyl group from a second CDP-diacylglycerol to PG. It requires a divalent metal cation cofactor.

References:
PMID 16678169, PMID 21173190, PMID 22409430, PMID 18238778, PMID 16460752, PMID 24549054, PMID 7772607, PMID 14702039, PMID 17974005